A KEGG organism pathway
Organism: Alteromonas mediterranea DE (Prokaryotes > Bacteria > other Gammaproteobacteria > Alteromonas)
Derived from the reference map by orthology, which does not show that the pathway is active here.
Only part of this genome's gene assignments is listed here.

Reaction sequence 1:
(1) Glycine + Lipoylprotein <=> [Protein]-S8-aminomethyldihydrolipoyllysine + CO2 (R03425, EC 1.4.4.2). Catalysed by glycine cleavage system P protein (glycine dehydrogenase): MADE_1014425.
(2) [Protein]-S8-aminomethyldihydrolipoyllysine + Tetrahydrofolate <=> Dihydrolipoylprotein + 5,10-Methylenetetrahydrofolate + Ammonia (R04125, EC 2.1.2.10). Catalysed by glycine cleavage system T protein (aminomethyltransferase): gcvT (MADE_1014435).
(3) Dihydrolipoylprotein => Lipoylprotein. Dihydrolipoylprotein + NAD+ <=> Lipoylprotein + NADH + H+ (R03815, EC 1.8.1.4). Catalysed by dihydrolipoyl dehydrogenase: MADE_1014970.
(4) From the substrate of step 2: Glycine + Tetrahydrofolate => Ammonia + 5,10-Methylenetetrahydrofolate. Glycine + Tetrahydrofolate + NAD+ <=> 5,10-Methylenetetrahydrofolate + Ammonia + CO2 + NADH + H+ (R01221, EC 1.4.1.27). Catalysed by glycine cleavage system P protein (glycine dehydrogenase): MADE_1014425; dihydrolipoyl dehydrogenase: MADE_1014970; glycine cleavage system T protein (aminomethyltransferase): gcvT; glycine cleavage system H protein: MADE_1014430.

Reaction sequence 2 (genes listed for only part of it):
(1) L-Aspartate => 4-Phospho-L-aspartate. ATP + L-Aspartate <=> ADP + 4-Phospho-L-aspartate (R00480, EC 2.7.2.4). Catalysed by bifunctional aspartokinase / homoserine dehydrogenase 1: thrA (MADE_1015480).
(2) 4-Phospho-L-aspartate => L-Aspartate 4-semialdehyde. Reaction R02291.
(3) L-Aspartate 4-semialdehyde <=> L-Homoserine. L-Homoserine + NAD+ <=> L-Aspartate 4-semialdehyde + NADH + H+ (R01773, EC 1.1.1.3). Catalysed by bifunctional aspartokinase / homoserine dehydrogenase 1: thrA. Alternatively: L-Homoserine + NADP+ <=> L-Aspartate 4-semialdehyde + NADPH + H+ (R01775, EC 1.1.1.3). Catalysed by bifunctional aspartokinase / homoserine dehydrogenase 1: thrA.
(4) L-Homoserine => O-Phospho-L-homoserine. ATP + L-Homoserine <=> ADP + O-Phospho-L-homoserine (R01771, EC 2.7.1.39). Catalysed by homoserine kinase: MADE_1015475.
(5) O-Phospho-L-homoserine => L-Threonine. Reaction R01466.

Further reactions:
Glycine <=> L-Serine. 5,10-Methylenetetrahydrofolate + Glycine + H2O <=> Tetrahydrofolate + L-Serine (R00945, EC 2.1.2.1). Catalysed by glycine hydroxymethyltransferase: glyA (MADE_1012460).
3-Phosphonooxypyruvate <=> O-Phospho-L-serine. O-Phospho-L-serine + 2-Oxoglutarate <=> 3-Phosphonooxypyruvate + L-Glutamate (R04173, EC 2.6.1.52). Catalysed by phosphoserine aminotransferase: MADE_000001022120.
Choline => Betaine aldehyde. Choline + Acceptor <=> Betaine aldehyde + Reduced acceptor (R01025, EC 1.1.99.1). Catalysed by choline dehydrogenase: MADE_000001022440.
Glycine <=> L-2-Amino-3-oxobutanoic acid. Acetyl-CoA + Glycine <=> CoA + L-2-Amino-3-oxobutanoic acid (R00371, EC 2.3.1.29). Catalysed by glycine C-acetyltransferase: MADE_1000315.
Glycine <=> Glyoxylate. Glycine + 2-Oxoglutarate <=> Glyoxylate + L-Glutamate (R00372, EC 2.6.1.44). Catalysed by alanine-glyoxylate transaminase / serine-glyoxylate transaminase / serine-pyruvate transaminase: MADE_1010110.
L-Threonine => L-2-Amino-3-oxobutanoic acid. L-Threonine + NAD+ <=> L-2-Amino-3-oxobutanoic acid + NADH + H+ (R01465, EC 1.1.1.103). Catalysed by threonine 3-dehydrogenase: tdh (MADE_1000320).
L-Serine <=> Hydroxypyruvate. L-Serine + Pyruvate <=> Hydroxypyruvate + L-Alanine (R00585, EC 2.6.1.51). Catalysed by alanine-glyoxylate transaminase / serine-glyoxylate transaminase / serine-pyruvate transaminase: MADE_1010110.
L-Serine <=> Glycine. L-Serine + Glyoxylate <=> Hydroxypyruvate + Glycine (R00588, EC 2.6.1.45). Catalysed by alanine-glyoxylate transaminase / serine-glyoxylate transaminase / serine-pyruvate transaminase: MADE_1010110.
L-Serine => L-Tryptophan. L-Serine + Indoleglycerol phosphate <=> L-Tryptophan + D-Glyceraldehyde 3-phosphate + H2O (R02722, EC 4.2.1.20). Catalysed by tryptophan synthase beta chain: MADE_1006880.
D-Glycerate <=> Hydroxypyruvate. D-Glycerate + NAD+ <=> Hydroxypyruvate + NADH + H+ (R01388, EC 1.1.1.29). Catalysed by glycerate dehydrogenase: MADE_1020190.
D-Glycerate => 3-Phospho-D-glycerate. ATP + D-Glycerate <=> ADP + 3-Phospho-D-glycerate (R01514, EC 2.7.1.31). Catalysed by D-glycerate 3-kinase: MADE_1010920.
D-Glycerate => 2-Phospho-D-glycerate. D-Glycerate + ATP <=> 2-Phospho-D-glycerate + ADP (R08572, EC 2.7.1.165). Catalysed by glycerate 2-kinase: MADE_000001022625.
2-Phospho-D-glycerate <=> 3-Phospho-D-glycerate (R01518, EC 5.4.2.11). Catalysed by 2,3-bisphosphoglycerate-dependent phosphoglycerate mutase: gpmA (MADE_1002230).

The pathway described above: Glycine, serine and threonine metabolism - Alteromonas mediterranea DE
KEGG pathway amc00260
Class: Metabolism > Amino acid metabolism

Serine is derived from 3-phospho-D-glycerate, an intermediate of glycolysis, and glycine is derived from serine. Threonine is an essential amino acid, which animals cannot synthesize. In bacteria and plants, threonine is derived from aspartate.

Modules complete in this genome:
Glycine cleavage system (M00621)
